One subsystem of AGORA2 Lachnoclostridium nov ERR1022430, a genome-scale metabolic model of Lachnoclostridium nov ERR1022430, version 2.01: 4 reactions and 11 genes.
Reactions are grouped by the subsystem they have in other AGORA2 strains.

1. 5 carboxymethyl 2 hydroxymuconate delta isomerase, EC 5.3.3.10
   5-Carboxymethyl-2-hydroxymuconate <-> 5-Carboxy-2-oxohept-3-enedioate  (cytoplasm)
   Genes: ERR1022430.contigs.RAST.CDS.1372

2. prephenate dehydrogenase, EC 1.3.1.12
   NAD+ + Prephenate -> 3-(4-hydroxyphenyl)pyruvate + CO2 + NADH  (cytoplasm)
   Genes: ERR1022430.contigs.RAST.CDS.2757

3. Tyrosine Transaminase, EC 2.6.1.1, 2.6.1.5, 2.6.1.57, 2.6.1.9
   2-Oxoglutarate + L-tyrosine <-> 3-(4-hydroxyphenyl)pyruvate + L-glutamate  (cytoplasm)
   Genes: ERR1022430.contigs.RAST.CDS.5615 or ERR1022430.contigs.RAST.CDS.2220 or ERR1022430.contigs.RAST.CDS.6411 or ERR1022430.contigs.RAST.CDS.391 or ERR1022430.contigs.RAST.CDS.4794 or ERR1022430.contigs.RAST.CDS.4533 or ERR1022430.contigs.RAST.CDS.4794 or (unknown gene and (ERR1022430.contigs.RAST.CDS.356 or ERR1022430.contigs.RAST.CDS.775 or ERR1022430.contigs.RAST.CDS.4793))

4. PrephenateNADP+ oxidoreductase(decarboxylating), EC 1.3.1.13
   NADP+ + Prephenate -> 3-(4-hydroxyphenyl)pyruvate + CO2 + NADPH  (cytoplasm)
   Genes: ERR1022430.contigs.RAST.CDS.2757

Subsystem: Tyrosine metabolism